Organism: Mus musculus
Category: Metabolic
Propagated by homology from PW032720

## Summary
A triglyceride (TG, triacylglycerol, TAG, or triacylglyceride) is an ester derived from glycerol and three fatty acids. Triglycerides are the main constituents of body fat in humans and other animals, as well as vegetable fat. They are also present in the blood to enable the bidirectional transference of adipose fat and blood glucose from the liver, and are a major component of human skin oils (Wikipedia). De novo biosynthesis of triglycerides is also known as the phosphatidic acid pathway, and it is mainly associated with the liver and adipose tissue. All membrane-localized enzymes are coloured dark green in the image. First, dihydroxyacetone phosphate (or glycerone phosphate) from glycolysis is used by the cytosolic enzyme glycerol-3-phosphate dehydrogenase [NAD(+)] to synthesize sn-glycerol 3-phosphate. Second, the mitochondrial outer membrane enzyme glycerol-3-phosphate acyltransferase esterifies an acyl-group to the sn-1 position of sn-glycerol 3-phosphate to form 1-acyl-sn-glycerol 3-phosphate (lysophosphatidic acid or LPA). The next three steps are localized to the endoplasmic reticulum membrane. The enzyme 1-acyl-sn-glycerol-3-phosphate acyltransferase converts LPA into phosphatidic acid (1,2-diacyl-sn-glycerol 3-phosphate) by esterifying an acyl-group to the sn-2 position of the glycerol backbone. Next, magnesium-dependent phosphatidate phosphatase catalyzes the conversion of phosphatidic acid into diacylglycerol. Last, the enzyme diacylglycerol O-acyltransferase synthesizes triacylglycerol from diacylglycerol and a fatty acyl-CoA.

## Proteins
Diacylglycerol O-acyltransferase 1 (Dgat1, Q9Z2A7); Glycerol-3-phosphate acyltransferase 1, mitochondrial (Gpam, Q61586); Phosphatidate phosphatase LPIN1 (Lpin1, Q91ZP3); 1-acyl-sn-glycerol-3-phosphate acyltransferase beta (Agpat2, Q8K3K7); Glycerol-3-phosphate dehydrogenase [NAD(+)], cytoplasmic (Gpd1, P13707)

## Metabolites
Anteisopentadecanoyl-CoA; Coenzyme A; DG(10:0/18:0/0:0); Decanoyl-CoA; Dihydroxyacetone phosphate; Glycerol 3-phosphate; Hydrogen Ion; LPA(10:0/0:0); NAD; NADH; PA(10:0/18:0); Phosphate; Stearoyl-CoA; TG(10:0/18:0/a-15:0); Water

## Steps
1. NADH + Dihydroxyacetone phosphate + Hydrogen Ion => NAD + Glycerol 3-phosphate; catalysed by Glycerol-3-phosphate dehydrogenase [NAD(+)], cytoplasmic (Gpd1)
2. Decanoyl-CoA + Glycerol 3-phosphate => Coenzyme A + LPA(10:0/0:0); catalysed by Glycerol-3-phosphate acyltransferase 1, mitochondrial (Gpam)
3. Transport: LPA(10:0/0:0) [Mitochondrial Outer Membrane] => LPA(10:0/0:0) [Endoplasmic Reticulum Membrane]
4. Stearoyl-CoA + LPA(10:0/0:0) => Coenzyme A + PA(10:0/18:0); catalysed by 1-acyl-sn-glycerol-3-phosphate acyltransferase beta (Agpat2)
5. Water + PA(10:0/18:0) => DG(10:0/18:0/0:0) + Phosphate; catalysed by Phosphatidate phosphatase LPIN1 (Lpin1)
6. Anteisopentadecanoyl-CoA + DG(10:0/18:0/0:0) => Coenzyme A + TG(10:0/18:0/a-15:0); catalysed by Diacylglycerol O-acyltransferase 1 (Dgat1)

## Linked pathways
Glycolysis via Dihydroxyacetone phosphate

## References
PMID 8944226

Pathway: De Novo Triacylglycerol Biosynthesis TG(10:0/18:0/a-15:0) (SMP0101360, PW102400)